515619.6 (emmamglass/PATHGENN): Reactions with no subsystem
Organism: Agathobacter rectalis ATCC 33656
99 reactions and 153 genes.
Gene identifiers with a prefix, such as lys:LBYS11_15145, appear to be sequence matches in KEGG and can belong to other species.

1. N-Acetylmuramoyl-Ala amidohydrolase (rxn02875_c), EC 3.5.1.28
   N-Acetylmuramoyl-Ala + H2O ⇌ N-Acetyl-D-muramoate + L-Alanine  (cytosol)
   Genes: lys:LBYS11_15145 or ere:EUBREC_2136 or lcu:PL11_004855 or cbol:CGC65_22710 or ere:EUBREC_0029 or ssa:SSA_0257 or ere:EUBREC_0966 or roc:HF520_02550 or bpro:PMF13cell1_00582 or lagl:BEN83_03485 or bwe:BcerKBAB4_5027 or tap:GZ22_02950 or ere:EUBREC_2379 or scp:HMPREF0833_11374 or cth:Cthe_0605 or dor:Desor_1520 or acit:HPK19_19540 or ere:EUBREC_0911 or bcy:Bcer98_1721 or bal:BACI_c52250 or ble:BleG1_3367

2. Protein biosynthesis (protein_rxn)
   0.5 L-Alanine + 0.25 L-Arginine + 0.5 L-Asparagine + 0.5 L-Aspartate + 0.05 L-Cysteine + 0.25 L-Glutamine + 0.5 L-Glutamate + 0.5 Glycine + 0.05 L-Histidine + 0.5 L-Isoleucine + 0.5 L-Leucine + 0.5 L-Lysine + 0.25 L-Methionine + 0.5 L-Phenylalanine + 0.25 L-Proline + 0.5 L-Serine + 0.5 L-Threonine + 0.05 L-Tryptophan + 0.25 L-Tyrosine + 0.5 L-Valine + H2O + 20 ATP → Protein biosynthesis + 20 ADP + 20 Phosphate  (cytosol)

3. Biomass Reaction (biomass_GmPos)
   0.4 Protein biosynthesis + 0.15 RNA transcription + 0.05 DNA replication + 0.05 Lipid + 0.2 Cell Wall polymer + 0.2 Cofactor Pool + 20 H2O + 20 ATP → Biomass + 20 ADP + 20 Phosphate  (cytosol)

4. Pled (rxn26310_c), EC 2.7.7.65
   2 GTP ⇌ 2 PPi + 2 H+ + cdiGMP  (cytosol)
   Genes: aab:A4R43_11530 or aar:Acear_0873 or mac:MA_2445 or ddf:DEFDS_0740 or dwd:DSCW_56680 or mbf:BHV42_05445 or metm:MSMTP_1866 or cps:CPS_3631 or gen:GM3709_847 or kst:KSMBR1_1896 or mls:MSLAZ_1145 or mpli:E1742_00420 or mesm:EJ066_26450 or gba:J421_2715 or eaa:I862_02625 or cmed:FE773_06815 or kal:KALB_2852 or sur:STAUR_4495 or grc:GI584_19730 or rbe:RBE_0973 or cale:FDN13_13375 or nap:C3L23_05350 or mpri:MP3633_2170 or cpaf:C6V80_04745 or gtl:EP073_05690 or spdr:G6053_08990 or tid:Thein_1316 or age:AA314_03052 or pdc:CDIF630_00650 or ahs:AHALO_2094 or mzi:HWN40_09105 or sua:Saut_1873 or bcai:K788_0004999

5. Phosphodiesterase (Misleading) (rxn26073_c), EC 3.1.4.52
   cdiGMP + H2O ⇌ 5'-Phosphoguanylyl(3'->5')guanosine + H+  (cytosol)
   Genes: mad:HP15_p187g91 or sbo:SBO_1568 or amac:MASE_09290 or keu:S101446_02130 or esc:Entcl_0775 or kle:AO703_17660 or scot:HBA18_16695 or bsan:CHH28_07175

6. Methanol Hydrogen Peroxide Oxidoreductase (rxn31397_c), EC 1.11.1.21, 1.11.1.6, 1.11.1.7
   H2O2 + Methanol → Formaldehyde + 2 H2O  (cytosol)
   Genes: rsa:RSal33209_0845

7. Acylphosphatase (rxn34191_c), EC 3.6.1.7
   1,3-Bisphospho-D-glycerate + H2O → 3-Phosphoglycerate + Phosphate + H+  (cytosol)
   Genes: ere:EUBREC_0200

8. Hydrogen-sulfide:ferredoxin oxidoreductase (rxn35488_c), EC 1.8.7.1
   Selenite + 7 H+ + 6 Reducedferredoxin ⇌ Selenide + 3 H2O + 6 Oxidizedferredoxin  (cytosol)
   Genes: hhl:Halha_2341

9. (FeFe)-hydrogenase (rxn35454_c), EC 1.12.7.2, 1.12.99.-
   2 H+ + 2 Reducedferredoxin ⇌ H2 + 2 Oxidizedferredoxin  (cytosol)
   Genes: nth:Nther_0884 or ere:EUBREC_2390

10. Phenylacetyl-CoA oxygenase/reductase (rxn12776_c)
   O2 + Phenylacetyl-CoA + H2 ⇌ 1,2-Dihydroxy-1,2-dihydrophenylacetyl-CoA  (cytosol)

11. 1,2-Dihydroxy-1,2-dihydrophenylacetyl-CoA Hydratase/Isomerase/Ketothiolase complex (rxn12772_c)
   1,2-Dihydroxy-1,2-dihydrophenylacetyl-CoA + 2 H2O + CoA ⇌ Acetyl-CoA + H+ + (3S)-3-Hydroxyadipyl-CoA + H2  (cytosol)

12. Acetyl-Coa Carboxylase (Biotin-Dependent) (rxn34705_c), EC 6.4.1.2
   Carboxybiotin-carboxyl-carrier protein + Acetyl-CoA ⇌ Malonyl-CoA + Holo-[carboxylase]  (cytosol)
   Genes: lfr:LC40_0226

13. Fatty acid oxidation (octadecanoate) (rxn10106_c)
   8 NADH + PPi + AMP + 9 Acetyl-CoA + 9 H+ + 8 FADH2 → ocdca + 8 H2O + ATP + 8 NAD + 9 CoA + 8 FAD  (cytosol)

14. Lysophospholipase L2 (2-acylglycerophosphotidate, n-C18:0) (rxn08822_c), EC 3.1.1.5
   2-octadecanoyl-sn-glycerol 3-phosphate + H2O ⇌ 2 H+ + Glycerol-3-phosphate + ocdca  (cytosol)

15. Phosphatidylglycerol synthase (n-C16:0) (rxn09111_c), EC 2.7.8.5
   CDP-1,2-dihexadecanoylglycerol + Glycerol-3-phosphate ⇌ Phosphatidylglycerophosphate dihexadecanoyl + CMP  (cytosol)

16. Lipid composition (lipid_rxn)
   0.005 Diglucosyl-1,2 dimyristoylglycerol + 0.005 Phosphatidylglycerophosphate ditetradecanoyl + 0.005 Phosphatidylglycerophosphate dihexadecanoyl + 0.005 Phosphatidylglycerol dioctadecanoyl + 0.005 Diglucosyl-1,2 dipalmitoylglycerol + 0.005 Monoglucosyl-1,2 dipalmitoylglycerol + 0.005 Monoglucosyl-1,2 dimyristoylglycerol → Lipid  (cytosol)

17. Phosphatidylglycerol synthase (n-C14:0) (rxn09109_c), EC 2.7.8.5
   CDP-1,2-ditetradecanoylglycerol + Glycerol-3-phosphate ⇌ Phosphatidylglycerophosphate ditetradecanoyl + CMP  (cytosol)

18. glycerol-3-phosphate acyltransferase (C14:0) (rxn08547_c), EC 2.3.1.15
   Glycerol-3-phosphate + Myristoyl-ACP ⇌ 1-tetradecanoyl-sn-glycerol 3-phosphate + ACP  (cytosol)

19. 1-tetradecanoyl-sn-glycerol 3-phosphate O-acyltransferase (n-C14:0) (rxn08084_c), EC 2.3.1.51
   1-tetradecanoyl-sn-glycerol 3-phosphate + H+ + Myristoyl-ACP ⇌ 1,2-ditetradecanoyl-sn-glycerol 3-phosphate + ACP  (cytosol)

20. diacylglycerol kinase (n-C14:0) (rxn08295_c), EC 2.7.1.107
   1,2-Diacyl-sn-glycerol ditetradecanoyl + ATP ⇌ 1,2-ditetradecanoyl-sn-glycerol 3-phosphate + ADP  (cytosol)

21. CDP-Diacylglycerol pyrophostatase (n-C14:0) (rxn08200_c), EC 3.6.1.26
   CDP-1,2-ditetradecanoylglycerol + H2O ⇌ CMP + H+ + 1,2-ditetradecanoyl-sn-glycerol 3-phosphate  (cytosol)

22. Lysophospholipase L2 (2-acylglycerophosphotidate, n-C16:0) (rxn08820_c), EC 3.1.1.5
   H2O + 2-hexadecanoyl-sn-glycerol 3-phosphate ⇌ 2 H+ + Glycerol-3-phosphate + Palmitate  (cytosol)

23. Phospholipase A1 (phosphatidate, n-C16:0) (periplasm) (rxn09126_c), EC 3.1.1.32
   H2O + 1,2-dihexadecanoyl-sn-glycerol 3-phosphate ⇌ 2-hexadecanoyl-sn-glycerol 3-phosphate + H+ + Palmitate  (cytosol)

24. Phospholipase A1 (phosphatidate, n-C18:0) (periplasm) (rxn09128_c), EC 3.1.1.32
   H2O + 1,2-dioctadecanoyl-sn-glycerol 3-phosphate ⇌ H+ + ocdca + 2-octadecanoyl-sn-glycerol 3-phosphate  (cytosol)

25. Fatty acid oxidation (n-C16:0) (rxn10104_c)
   7 NADH + PPi + AMP + 8 Acetyl-CoA + 8 H+ + 7 FADH2 → 7 H2O + ATP + 7 NAD + 8 CoA + 7 FAD + Palmitate  (cytosol)

26. Cofactor Pool (cofactor_rxn)
   0.005 Ca2+ + 0.005 BIOT + 0.005 PAN + 0.005 Pyridoxol + 0.005 Folate + 0.005 Nicotinamide + 0.005 ABEE + 0.005 Riboflavin + 0.005 Thiamin + 0.005 Co2+ + 0.005 Mn2+ + 0.005 Mg + 0.005 Na+ + 0.005 Fe2+ + 0.005 K+ + 0.005 Cl- + 0.005 Acetyl-CoA + 0.0005 CoA + 0.0005 FAD + 0.005 NAD + 0.005 NADH + 0.005 NADP + 0.005 NADPH + 0.005 ATP + 0.005 ADP + 0.5 Phosphate + 0.005 PPi + 0.005 GTP + 0.005 GDP → Cofactor Pool  (cytosol)

27. RXN-11289 (rxn28184_c)
   Isopentenyldiphosphate + DMAPP + H2 ⇌ neryl diphosphate + PPi + 4 H+  (cytosol)

28. RXN-11280 (rxn28180_c)
   neryl diphosphate + 3 H+ ⇌ neryl cation + PPi  (cytosol)

29. RXN-11281 (rxn28181_c)
   neryl cation ⇌ alpha-terpinyl cation + H2  (cytosol)

30. rxn41598_c, EC 1.18.6.2
   40 H2O + 40 ATP + N2 + 12 Reduced-ferredoxins ⇌ 40 ADP + 40 Phosphate + 2 NH3 + 26 H+ + 3 H2 + 12 Oxidized-ferredoxins  (cytosol)

31. RXN-11287 (rxn28183_c)
   alpha-terpinyl cation ⇌ (-)-beta-Phellandrene + H+  (cytosol)

32. Alpha-Amylase, Amy3, Putative / 1,4-Alpha-D-Glucan Glucanohydrolase, Putative (rxn31228_c), EC 3.2.1.1
   Starch ⇌ Dextrin  (cytosol)
   Genes: ere:EUBREC_0546 or badl:BADO_1639 or ere:EUBREC_1081

33. Se-Adenosylselenohomocysteine hydrolase (rxn03378_c), EC 3.3.1.1
   Se-Adenosylselenohomocysteine + H2O ⇌ Selenohomocysteine + Adenosine  (cytosol)
   Genes: psi:S70_12375

34. precorrin-6Y C5,15-methyltransferase (decarboxylating) (rxn04051_c), EC 2.1.1.132
   Cobalt-precorrin 6B + 2 S-Adenosyl-L-methionine ⇌ Cobalt-precorrin 8 + CO2 + 2 S-Adenosyl-homocysteine + H+  (cytosol)
   Genes: mbn:Mboo_1230

35. (S)-2-Acetolactate pyruvate-lyase (carboxylating) (rxn34626_c), EC 2.2.1.6
   2-Hydroxyethyl-ThPP + Pyruvate ⇌ TPP + (2S)-2-hydroxy-2-methyl-3-oxobutanoate  (cytosol)
   Genes: ere:EUBREC_1876 or ere:EUBREC_2001 or ere:EUBREC_1250 or ere:EUBREC_1251

36. (S)-2-Aceto-2-hydroxybutanoate pyruvate-lyase (carboxylating) (rxn31792_c), EC 2.2.1.6
   2-Oxobutyrate + 2-Hydroxyethyl-ThPP ⇌ 2-Aceto-2-hydroxybutanoate + TPP  (cytosol)
   Genes: ere:EUBREC_1876 or ere:EUBREC_2001 or ere:EUBREC_1250 or ere:EUBREC_1251

37. 2-Acetolactate pyruvate-lyase (carboxylating) (rxn33391_c), EC 2.2.1.6
   Pyruvate + 2-Hydroxyethyl-ThPP ⇌ TPP + ALCTT  (cytosol)
   Genes: ere:EUBREC_1876 or ere:EUBREC_2001 or ere:EUBREC_1250 or ere:EUBREC_1251

38. NADH:(quinone-acceptor) oxidoreductase (rxn06429_c), EC 1.6.5.2
   Vitamin K + NADH + H+ ⇌ Reduced Vitamin K + NAD  (cytosol)
   Genes: mzh:Mzhil_1248 or mhi:Mhar_2273 or vga:BSQ33_18820 or pta:HPL003_03345

39. 3'(2'),5'-BISPHOSPHATE-NUCLEOTIDASE-RXN (rxn32810_c), EC 3.1.3.7
   Adenosine 3-5-bisphosphate + H2O → Phosphate + AMP  (cytosol)
   Genes: dal:Dalk_2742 or ere:EUBREC_1941 or kst:KSMBR1_2007 or lpav:PLANPX_4583 or ccel:CCDG5_2072

40. Melibiose Galactohydrolase (Glc-A) (rxn34775_c)
   H2O + Melibiose ⇌ Galactose + ALPHA-D-GLUCOSE  (cytosol)
   Genes: rto:RTO_02770 or ere:EUBREC_0489 or ere:EUBREC_3387

41. B-Galactosidase (rxn29965_c), EC 3.2.1.108, 3.2.1.23
   Galactose + D-Glucose → LACT + H2O  (cytosol)
   Genes: ere:EUBREC_1385 or fmg:HYN48_03960 or ere:EUBREC_2033 or lacs:H4075_15315 or ere:EUBREC_2020 or ere:EUBREC_2034

42. O3-Acetyl-L-serine acetate-lyase (adding hydrogen sulfide) (rxn33241_c), EC 2.5.1.47, 2.5.1.49
   H2S2O3 + O-Acetyl-L-serine + trdrd ⇌ Acetate + H+ + Sulfite + L-Cysteine + trdox  (cytosol)
   Genes: ere:EUBREC_0906 or ere:EUBREC_1442 or ere:EUBREC_0318 or ere:EUBREC_0894 or pfla:Pflav_073950 or ere:EUBREC_2477

43. Hydrogen Sulfide Nadp Oxidoreductase (rxn31408_c)
   3 H2O + NADP + H2S ⇌ NADPH + 5 H+ + Sulfite  (cytosol)
   Genes: rpc:RPC_0660 or ere:EUBREC_0895

44. dTDPglucose 4-epimerase (rxn32605_c), EC 5.1.3.2
   dTDPglucose ⇌ dTDP-galactose  (cytosol)
   Genes: ere:EUBREC_1949 or ere:EUBREC_3245

45. Fructokinase (rxn33497_c), EC 2.7.1.1, 2.7.1.4
   ATP + D-Fructose ⇌ ADP + H+ + D-fructose-6-phosphate  (cytosol)
   Genes: ere:EUBREC_0258 or ere:EUBREC_1413

46. UDP-glucose:ditrans,octacis-undecaprenyl-phosphate glucose phosphotransferase (rxn16485_c), EC 2.7.8.31
   (2Z,6Z,10Z,14Z,18Z,22Z,26Z,30Z,34E,38E)-3,7,11,15,19,23,27,31,35,39,43-undecamethyltetratetraconta-2,6,10,14,18,22,26,30,34,38,42-undecaen-1-yl phosphate + UDP-glucose ⇌ alpha-D-Glucopyranosyl-diphospho-ditrans,octacis-undecaprenol + UMP  (cytosol)
   Genes: nim:W01_08590 or pbor:BSF38_00473 or btho:Btheta7330_02882

47. tRNA-guanine:queuine tRNA-ribosyltransferase (rxn06485_c), EC 2.4.2.29
   Base Q + tRNA guanine ⇌ tRNA queuine + Guanine  (cytosol)
   Genes: ere:EUBREC_1880 or psf:PSE_3210

48. 4-(phosphonooxy)threonine:NAD oxidoreductase (rxn11663_c), EC 1.1.1.262
   NAD + 4-(Phosphonooxy)-threonine → NADH + CO2 + 3-Amino-2-oxopropyl phosphate  (cytosol)
   Genes: rhj:HZY79_12550 or rhk:Kim5_PC00514

49. CTP:tRNA cytidylyltransferase (rxn16221_c), EC 2.7.7.72
   tRNA with a 3' cytidine + CTP ⇌ tRNA with a 3' CC + PPi + H+  (cytosol)
   Genes: ere:EUBREC_0524

50. ATP:tRNA adenylyltransferase (rxn16223_c), EC 2.7.7.72
   tRNA with a 3' CC + ATP ⇌ tRNA with a 3' CCA end + PPi + H+  (cytosol)
   Genes: ere:EUBREC_0524

51. Monocarboxylic acid amide amidohydrolase (rxn06522_c), EC 3.5.1.4
   Monocarboxylic acid amide + H2O ⇌ Carboxylic acid + NH3  (cytosol)
   Genes: lagg:B0E33_10030 or vei:Veis_0353

52. ATP:N-acetyl-D-glucosamine 1-phosphotransferase (rxn15882_c), EC 2.7.1.162
   N-Acetyl-beta-D-glucosamine + ATP ⇌ 2-acetamido-2-deoxy-1-O-phosphonato-alpha-D-glucopyranose + ADP + H+  (cytosol)
   Genes: mro:MROS_1678 or atu:Atu0026

53. ATP:N-acetyl-D-hexosamine 1-phosphotransferase (rxn15880_c), EC 2.7.1.162
   N-Acetyl-D-hexosamine + ATP ⇌ 2-acetamido-2-deoxy-1-O-phosphonato-alpha-D-glucopyranose + ADP + H+  (cytosol)
   Genes: blo:BL1642

54. N,N'-diacetylchitobiose:phosphate N-acetyl-D-glucosaminyltransferase (rxn16785_c), EC 2.4.1.280
   N-Acetyl-beta-D-glucosamine + 2-acetamido-2-deoxy-1-O-phosphonato-alpha-D-glucopyranose → Phosphate + Chitobiose  (cytosol)
   Genes: ere:EUBREC_2817

55. AMP,sulfite:(acceptor) oxidoreductase (rxn13994_c), EC 1.8.99.2
   2 Cytochrome c3+ + AMP + Selenite ⇌ 2 Cytochrome c2+ + Adenylylselenate  (cytosol)
   Genes: ere:EUBREC_2472 or era:ERE_07490

56. ATP:adenylylsulfate 3'-phosphotransferase (rxn03372_c), EC 2.7.1.25
   Adenylylselenate + ATP ⇌ 3'-Phosphoadenylylselenate + ADP + H+  (cytosol)
   Genes: bbt:BBta_6984 or bcee:V568_102001 or brk:CWS35_01960 or ctyk:CTK_C12920 or pmob:HG718_01310 or rpe:RPE_1761 or tmo:TMO_0687

57. Os03g0599800 protein (rxn21936_c), EC 5.4.99.30
   UDP-L-arabinofuranose ⇌ UDP-L-arabinose  (cytosol)
   Genes: ere:EUBREC_2761

58. 2-dehydro-L-idonate:NADP+ 5-oxidoreductase (rxn15833_c), EC 1.1.1.274
   2-Dehydro-D-galactonate + NADP ⇌ 2,5-diketo-D-gluconate + NADPH + H+  (cytosol)
   Genes: clt:CM240_1244

59. 6-Phospho-Beta-D-Glucosyl-(1->4)-D-Glucose 6-Phosphoglucohydrolase (rxn15078_c), EC 3.2.1.86
   cellobiose 6-phoshate + H2O ⇌ beta-D-Glucose + beta-D-Glucose 6-phosphate  (cytosol)
   Genes: ere:EUBREC_3687

60. Udp-N-Acetyl-D-Galactosamine:D-Glucuronyl-N-Acetyl-1,3-Beta-D-Galactosaminylproteoglycan Beta-1,4-N-Acetylgalactosaminyltransferase (rxn06741_c), EC 2.4.1.175
   D-Glucuronyl-N-acetyl-1,3-beta-D-galactosaminylproteoglycan + UDP-N-acetyl-D-galactosamine ⇌ N-Acetyl-beta-D-galactosaminyl-1,4-beta-D-glucuronyl-N-acetyl-1,3- beta-D-galactosaminylproteoglycan + UDP  (cytosol)
   Genes: ifl:C1H71_08995

61. Alpha-D-Glucuronate:N-Acetyl-Beta-D-Galactosaminyl-(1->4)-Beta-D-Glucuronosyl-Proteoglycan 3-Beta-Glucuronosyltransferase (rxn07241_c), EC 2.4.1.226
   N-Acetyl-beta-D-galactosaminyl-(1->4)-beta-D- glucuronosylproteoglycan + UDPglucuronate ⇌ beta-D-Glucuronosyl-(1->3)-N-acetyl-beta-D-galactosaminyl-(1->4)- beta-D-glucuronosylproteoglycan + UDP  (cytosol)
   Genes: ifl:C1H71_08995

62. Glycodeoxycholate amidohydrolase (rxn03094_c), EC 3.5.1.24
   Glycodeoxycholate + H2O ⇌ Deoxycholate + Glycine  (cytosol)
   Genes: liv:LIV_2050 or elim:B2M23_16225

63. Taurodeoxycholate amidohydrolase (rxn03095_c), EC 3.5.1.24
   Taurodeoxycholate + H2O ⇌ Taurine + Deoxycholate  (cytosol)
   Genes: liv:LIV_2050 or elim:B2M23_16225

64. [enzyme]-S-sulfanylcysteine:tRNA-uridine sulfurtransferase(ATP-hydrolysing) (rxn14132_c), EC 2.8.1.4
   tRNA uridine + C15812 + ATP ⇌ tRNA containing s2U + C15811 + PPi + AMP  (cytosol)
   Genes: rxy:Rxyl_1354 or ere:EUBREC_0310

65. Aconitate Hydratase, Glyoxysome (rxn35518_c), EC 4.2.1.3
   Citrate ⇌ Isocitrate  (cytosol)
   Genes: ere:EUBREC_0024 or hyf:DTO96_101282

66. Nicotinate Nucleotide Pyrophosphate Phosphoribosyltransferase Carboxylating (rxn31437_c)
   H+ + 5 PRPP + 3 Quinolinate → 13 CO + 6 PPi + 3 Nicotinate ribonucleotide  (cytosol)
   Genes: ere:EUBREC_1035

67. Purine-Nucleoside:Phosphate Ribosyltransferase (rxn01684_c), EC 2.4.2.1
   Purine + Ribose 1-phosphate → Nebularine + Phosphate  (cytosol)
   Genes: ere:EUBREC_0297

68. rxn03282 (rxn03282_c), EC 1.1.1.1
   5beta-Cholestane-3alpha,7alpha,26-triol + NAD ⇌ 3alpha,7alpha-Dihydroxy-5beta-cholestan-26-al + NADH + H+  (cytosol)
   Genes: rme:Rmet_4943

69. R05659 (rxn15544_c)
   2-Inosose → D-2,3-Diketo 4-deoxy-epi-inositol + H2O  (cytosol)
   Genes: tpi:TREPR_0396

70. Atp:L-Selenomethione S-Adenosyltransferase (rxn03264_c), EC 2.5.1.6
   H2O + ATP + Selenomethionine ⇌ Se-Adenosylselenomethionine + Phosphate + PPi + H+  (cytosol)
   Genes: ere:EUBREC_0463

71. Histidinol dehydrogenase (rxn28381_c), EC 1.1.1.23
   H2O + 2 NAD + L-Histidinol ⇌ 2 NADH + 3 H+ + L-Histidine  (cytosol)
   Genes: ere:EUBREC_1687

72. 3-Methyl-2-Oxobutanoate:Lipoamide Oxidoreductase(Decarboxylating And Acceptor-2-Methylpropanoylating) (rxn30541_c), EC 1.2.4.4
   Lipoamide + H+ + 3-Methyl-2-oxobutanoate → S-(2-Methylpropionyl)-dihydrolipoamide + CO2  (cytosol)
   Genes: sta:STHERM_c19760

73. 2-oxoisovalerate dehydrogenase, putative / 3-methyl-2-oxobutanoate dehydrogenase, putative / branched-chain alpha-keto acid dehydrogenase E1 alpha subunit, putative (rxn31250_c), EC 1.2.4.4
   2-Oxo-3-methylvalerate + H+ + Lipoamide ⇌ S-(2-Methylbutanoyl)-dihydrolipoamide + CO2  (cytosol)
   Genes: sta:STHERM_c19760

74. rxn47401_c
   GTP + H+ + dTMP ⇌ GDP + dTDP  (cytosol)

75. Protoporphyrinogen oxidase (rxn28460_c), EC 1.3.3.4
   3 O2 + 6 H+ + ProtoporphyrinogenIX ⇌ 6 H2O + Protoporphyrin  (cytosol)

76. protoporphyrinogen oxidase (anaerobic) (rxn09180_c), EC 1.3.3.4
   3 Fumarate + ProtoporphyrinogenIX ⇌ 3 Succinate + Protoporphyrin  (cytosol)

77. Sodium Pump (rxn18910_c), EC 3.6.3.9, 7.2.2.l
   H2O [extracellular] + 2 K+ [extracellular] + 3 Na+ [extracellular] + ATP [cytosol] ⇌ 2 K+ [cytosol] + 3 Na+ [cytosol] + ADP [cytosol] + Phosphate [cytosol] + H+ [cytosol]

78. diacylglycerol kinase (n-C16:0) (rxn34879_c), EC 2.7.1.107
   1,2-Diacyl-sn-glycerol dihexadecanoyl + ATP ⇌ 1,2-dihexadecanoyl-sn-glycerol 3-phosphate + ADP  (cytosol)

79. CDP-Diacylglycerol pyrophostatase (n-C16:0) (rxn08202_c), EC 3.6.1.26
   CDP-1,2-dihexadecanoylglycerol + H2O ⇌ CMP + H+ + 1,2-dihexadecanoyl-sn-glycerol 3-phosphate  (cytosol)

80. alcohol dehydrogenase [NAD(P)+] (rxn35957_c), EC 1.1.1.71
   NADP + H+ + Fenchyl alcohol ⇌ (R)-(+)-Citronellal + NADPH  (cytosol)

81. Aldehyde Dehydrogenase [Nad(P)+] (rxn36480_c), EC 1.2.1.5
   H2O + NAD + (R)-(+)-Citronellal ⇌ NADH + Decanoate  (cytosol)

82. DNA replication (dna_rxn)
   dATP + 0.5 dCTP + TTP + 0.5 dGTP + 4 ATP + H2O → DNA replication + 4 ADP + 4 Phosphate + PPi  (cytosol)

83. RNA transcription (rna_rxn)
   0.5 CTP + 0.5 UTP + 2 ATP + 0.5 GTP + H2O → RNA transcription + 2 ADP + 2 Phosphate + PPi  (cytosol)

84. 2-oxoglutarate synthase (reversible) (rxn10585_c)
   2 ferredoxin (oxidized) 2[4Fe-4S] + CoA + 2-Oxoglutarate ⇌ 2 ferredoxin (reduced) 2[4Fe-4S] + CO2 + H+ + Succinyl-CoA  (cytosol)

85. indolepyruvate ferredoxin oxidoreductase (phenylpyvurate) (rxn10562_c)
   CoA + Phenylpyruvate + 2 ferredoxin (oxidized) 2[4Fe-4S] ⇌ CO2 + H+ + Phenylacetyl-CoA + 2 ferredoxin (reduced) 2[4Fe-4S]  (cytosol)

86. Nitrite:Nitrite Oxidoreductase (rxn16597_c), EC 1.7.6.1
   3 Nitrite ⇌ Nitrate + 2 NO + H2O + H+  (cytosol)

87. Nitric Oxide,Nad(P)H:Oxygen Oxidoreductase (rxn20769_c), EC 1.14.12.17
   2 O2 + 2 NO + NADH-P-OR-NOP ⇌ H+ + 2 Nitrate + NAD(P)+  (cytosol)

88. 4-Aminobenzoate Hydroxylase (rxn18920_c), EC 1.14.13.27
   ABEE + O2 + 2 H+ + NADH-P-OR-NOP ⇌ H2O + CO2 + p-Aminophenol + NAD(P)+  (cytosol)

89. myristoyl-UDP-glucosyltransferase (monoglucosyl) (rxn10281_c)
   UDP-glucose + 1,2-Diacyl-sn-glycerol ditetradecanoyl ⇌ Monoglucosyl-1,2 dimyristoylglycerol + UDP  (cytosol)

90. myristoyl-UDP-glucosyltransferase (diglucosyl) (rxn10272_c)
   UDP-glucose + Monoglucosyl-1,2 dimyristoylglycerol ⇌ UDP + Diglucosyl-1,2 dimyristoylglycerol  (cytosol)

91. Peptidoglycan synthesis (peptidoglycan_rxn)
   Undecaprenyl-diphospho-N-acetylmuramoyl-(N-acetylglucosamine)-L-alanyl-gamma-D-glutamyl-L-lysyl-D-alanyl-D-alanine + Undecaprenyl-diphospho-N-acetylmuramoyl--N-acetylglucosamine-L-ala-D-glu-meso-2-6-diaminopimeloyl-D-ala-D-ala + 4 ATP + H2O → generic peptidoglycan (mass) + Bactoprenyl diphosphate + 0.5 D-Alanine + 4 ADP + 4 Phosphate  (cytosol)

92. Gram positive cell wall biosynthesis (GmPos_cellwall)
   0.05 Teichoic acid + 1.5 generic peptidoglycan (mass) → Cell Wall polymer  (cytosol)

93. Teichoic acid biosynthesis (teichoicacid_rxn)
   N-Acetyl-beta-D-mannosaminyl-1,4-N-acetyl-D- glucosaminyldiphosphoundecaprenol + CDPglycerol → CMP + Teichoic acid  (cytosol)

94. palmitoyl-UDP-glucosyltransferase (monoglucosyl) (rxn10280_c)
   UDP-glucose + 1,2-Diacyl-sn-glycerol dihexadecanoyl ⇌ UDP + Monoglucosyl-1,2 dipalmitoylglycerol  (cytosol)

95. palmitoyl-UDP-glucosyltransferase (diglucosyl) (rxn10271_c)
   Monoglucosyl-1,2 dipalmitoylglycerol + UDP-glucose ⇌ Diglucosyl-1,2 dipalmitoylglycerol + UDP  (cytosol)

96. Cyanoglycoside glucohydrolase (rxn32425_c), EC 3.2.1.21
   Cyanoglycoside + H2O ⇌ Cyanohydrin + D-Glucose  (cytosol)
   Genes: noa:BKM31_32915 or now:GBF35_11770 or ere:EUBREC_2879 or pms:KNP414_03467 or ere:EUBREC_2820 or ere:EUBREC_1044

97. UDPglucose:(S)-4-hydroxymandelonitrile beta-D-glucosyltransferase (rxn06822_c), EC 2.4.1.178, 2.4.1.63, 2.4.1.85
   UDP-glucose + Cyanohydrin ⇌ Cyanoglycoside + UDP  (cytosol)

98. cardiolipin synthase (periplasmic, n-C18:0) (rxn08231_c)
   2 Phosphatidylglycerol dioctadecanoyl ⇌ cardiolipin tetraoctadecanoyl + Glycerol  (cytosol)

99. cardiolipin hydrolase (periplasm, n-C18:0) (rxn08224_c)
   cardiolipin tetraoctadecanoyl + H2O ⇌ 1,2-dioctadecanoyl-sn-glycerol 3-phosphate + Phosphatidylglycerol dioctadecanoyl  (cytosol)